Organism: Saccharomyces cerevisiae S288C
Source: YMDB

Reactions of these enzymes among the pathway's metabolites:
1. PA(12:0/16:0) + Hydrogen Ion + Cytidine triphosphate => Pyrophosphate + CDP-DG(12:0/16:0); enzyme: Phosphatidate cytidylyltransferase (CDS1), Phosphatidate cytidylyltransferase, mitochondrial (TAM41)
2. CDP-DG(12:0/16:0) + Glycerol 3-phosphate => PGP(16:0/16:0) + Hydrogen Ion + Cytidine monophosphate; enzyme: CDP-diacylglycerol--glycerol-3-phosphate 3-phosphatidyltransferase (PGS1)
3. PGP(16:0/16:0) + water => phosphate + PG(16:0/16:0); enzyme: Phosphatidylglycerophosphatase GEP4, mitochondrial (GEP4)
4. PG(16:0/16:0) + CDP-DG(16:1(9Z)/26:0) => Cytidine monophosphate + Hydrogen Ion + CL(12:0/16:0/16:1(9Z)/26:0); enzyme: Cardiolipin synthase (CRD1)
5. CL(12:0/16:0/16:1(9Z)/26:0) => 1-MLCL(0:0/12:0/16:0/16:1(9Z)); enzyme: Cld1p (N1P9W4)
6. 2-MLCL(12:0/16:0/16:1(9Z)/0:0) => CL(12:0/16:0/16:1(9Z)/26:0); enzyme: Taz1p (N1NWI7)

Proteins:
Probable 1-acyl-sn-glycerol-3-phosphate acyltransferase (SLC1, YDL052C, P33333); Glycerol-3-phosphate O-acyltransferase 1 (GPT1, YBL011W, P32784); Glycerol-3-phosphate O-acyltransferase 2 (GPT2, YKR067W, P36148); Lysophospholipid acyltransferase (ALE1, YOR175C, Q08548); CDP-diacylglycerol--glycerol-3-phosphate 3-phosphatidyltransferase (PGS1, YCL004W, P25578); Phosphatidate cytidylyltransferase (CDS1, YBR029C, P38221); Cardiolipin synthase (CRD1, YDL142C, Q07560); Lipase 5 (TGL5, YOR081C, Q12043); Lipase 4 (TGL4, YKR089C, P36165); Phosphatidylglycerophosphatase GEP4, mitochondrial (GEP4, YHR100C, P38812); Taz1p (N1NWI7); Cld1p (N1P9W4); Mitochondrial distribution and morphology protein 35 (MDM35, YKL053C-A, O60200); Mitochondrial distribution and morphology protein 10 (MDM10, YAL010C, P18409); Maintenance of mitochondrial morphology protein 1 (MMM1, YLL006W, P41800); Mitochondrial distribution and morphology protein 34 (MDM34, YGL219C, P53083); Phosphatidate cytidylyltransferase, mitochondrial (TAM41, YGR046W, P53230); Protein UPS1, mitochondrial (UPS1, YLR193C, Q05776); Lysophosphatidic acid:oleoyl-CoA acyltransferase 1 (LOA1, YPR139C, Q06508); Mitochondrial distribution and morphology protein 12 (MDM12, YOL009C, Q92328)

Metabolites:
Coenzyme A; Glycerol 3-phosphate; Pyrophosphate; LPA(16:0/0:0); Cytidine triphosphate; Palmityl-CoA; Dihydroxyacetone phosphate; Cytidine monophosphate; NADPH; NADP; hexadec-2-enoyl-CoA; palmitoyl-CoA; hydron; water; phosphate; PA(12:0/16:0); PA(16:0/16:1(9Z)); CL(12:0/16:0/16:1(9Z)/26:0); 1-MLCL(0:0/12:0/16:0/16:1(9Z)); 2-MLCL(12:0/16:0/16:1(9Z)/0:0); CDP-DG(12:0/16:0); CDP-DG(16:1(9Z)/26:0); PGP(16:0/16:0); PG(16:0/16:0); Glycerone phosphate

Pathway: Cardiolipin Biosynthesis CL(12:0/16:0/16:1(9Z)/26:0) (PW007207)